Gut microbiome atlas model msp_0868: Tyrosine metabolism
Organism: Lachnospiraceae bacterium 2 1 46FAA (metagenomic species pangenome msp_0868)
9 reactions.
The model file names no subsystems; reactions are grouped by the subsystem or pathway that their identifiers have in BiGG, VMH, KEGG or MetaCyc, so a group may be only a fragment of its pathway.

1. L-Tyrosine carboxy-lyase, EC 4.1.1.25, 4.1.1.28
   H+ + L-Tyrosine => CO2 + Tyramine  (cytosol)

2. 3-Fumarylpyruvate acylhydrolase, EC 3.7.1.5
   H2O + 3-Fumarylpyruvate => Pyruvate + H+ + Fumarate  (cytosol)

3. rxn01203, EC 4.1.2.-
   2,4-Dihydroxyhept-2-enedioate => Pyruvate + 4-Oxobutanoate  (cytosol)

4. 3-Hydroxy-L-tyrosine carboxy-lyase, EC 4.1.1.25, 4.1.1.28
   H+ + L-Dopa => CO2 + Dopamine  (cytosol)

5. 4-Hydroxyphenylacetate:CoA ligase (AMP-forming), EC 6.2.1.30, 6.2.1.-
   ATP + CoA + H+ + 4-Hydroxyphenylacetate => PPi + AMP + 4-Hydroxyphenylacetyl-CoA  (cytosol)

6. 5-Carboxymethyl-2-hydroxymuconate, EC 5.3.3.10
   5-Carboxymethyl-2-hydroxymuconate => 5-Carboxy-2-oxohept-3-enedioate  (cytosol)

7. 5-Oxopent-3-ene-1,2,5-tricarboxylate carboxy-lyase, EC 4.1.1.68
   H+ + 5-Carboxy-2-oxohept-3-enedioate => CO2 + 2-Hydroxyhepta-2,4-dienedioate  (cytosol)

8. rxn02885, EC 5.3.3.-
   2-Hydroxyhepta-2,4-dienedioate => 2-Oxohept-3-enedioate  (cytosol)

9. 3,4-Dihydroxyphenylethyleneglycol:NAD+ oxidoreductase, EC 1.1.1.1
   NADH + H+ + 3,4-Dihydroxymandelaldehyde => NAD + 3,4-Dihydroxyphenylethyleneglycol  (cytosol)